Path2Models BMID000000140215: Arachidonic acid metabolism
Organism: Streptococcus equi subsp. equi (strain 4047)
2 reactions and 1 gene.
The model assigns no subsystems; reactions are grouped by the KEGG pathway of their KEGG reaction, so a group may be only a fragment of its pathway. Arrows are two-way because the pipeline did not curate directions.

1. Glutathione: 15-HPETE oxidoreductase, EC 1.11.1.9
   15(S)-HPETE(1-) + 2 glutathione <-> glutathione disulfide(2-) + H2O + 15(S)-HETE(1-)  (intracellular)
   Genes: SEQ_0773

2. Glutathione: 5-HPETE oxidoreductase, EC 1.11.1.9
   2 glutathione + 5(S)-HPTE <-> glutathione disulfide(2-) + H2O + 5-hydroxy-6E,8Z,11Z,14Z-icosatetraenoate  (intracellular)
   Genes: SEQ_0773